AGORA2 Escherichia coli 2726800: Fatty acid biosynthesis
Organism: Escherichia coli 2726800
3 reactions and 2 genes.

1. 3-Hydroxy-OPC4-CoA :NAD+ Oxidoreductase
   3-Hydroxy-OPC4-CoA + NAD+ <-> 3-Oxo-OPC4-CoA + H+ + NADH  (cytosol)
   Genes: EC2726800_RS23510 or EC2726800_RS14980

2. 3-Hydroxy-OPC6-CoA:NAD+ Oxidoreductase
   3-Hydroxy-OPC6-CoA + NAD+ <-> 3-Oxo-OPC6-CoA + H+ + NADH  (cytosol)
   Genes: EC2726800_RS23510 or EC2726800_RS14980

3. 3-Hydroxy-OPC8-CoA:NAD+ Oxidoreductase
   3-Hydroxy-OPC8-CoA + NAD+ <-> 3-Oxo-OPC8-CoA + H+ + NADH  (cytosol)
   Genes: EC2726800_RS23510 or EC2726800_RS14980

Genes: EC2726800_RS23510, EC2726800_RS14980